One carbon pool by folate in Saccharomyces cerevisiae S288C
Subsystem of The Consensus Genome-Scale Metabolic Model of Yeast (hongzhonglu/digital_cell_course), a genome-scale metabolic model of Saccharomyces cerevisiae S288C. It holds 7 reactions and 4 genes.

- 5,10-methylenetetrahydrofolate + H+ + NADPH => 5-methyltetrahydrofolate + NADP(+) in the cytoplasm. 5,10-methylenetetrahydrofolate reductase (NADPH) (EC 1.5.1.20), encoded by MET13 or MET12. PMID 21623372. model.S(601,63) curated (PR #222)
- 5,10-methylenetetrahydrofolate + NADP(+) <=> 5,10-methenyl-THF + NADPH in the cytoplasm. methylenetetrahydrofolate dehydrogenase (NADP) (EC 1.5.1.5, 3.5.4.9, 6.3.4.3), encoded by ADE3.
- 5,10-methenyl-THF + H2O <=> 10-formyl-THF + H+ in the cytoplasm. methenyltetrahydrofolate cyclohydrolase (EC 1.5.1.5, 3.5.4.9, 6.3.4.3), encoded by ADE3.
- ATP + formate + THF <=> 10-formyl-THF + ADP + phosphate in the cytoplasm. formate-tetrahydrofolate ligase (EC 1.5.1.5, 3.5.4.9, 6.3.4.3), encoded by ADE3. PMID 10871621, 1916088, 8852837.
- 5-formyltetrahydrofolic acid + ATP => 5,10-methenyl-THF + ADP + phosphate in the cytoplasm. 5-formethyltetrahydrofolate cyclo-ligase (EC 6.3.3.2), encoded by FAU1.
- 5-formyltetrahydrofolic acid + ATP => 5,10-methenyl-THF + ADP + phosphate in the mitochondrion. 5-formethyltetrahydrofolate cyclo-ligase, encoded by FAU1.
- 5-formyltetrahydrofolic acid + ATP + H2O => 10-formyl-THF + ADP + H+ + phosphate in the cytoplasm. 5-formyltetrahydrofolate:10-formyltetrahydrofolate isomerase, encoded by FAU1.

Genes: MET13, MET12, FAU1, ADE3